# Cardiolipin Biosynthesis CL(i-13:0/a-13:0/a-25:0/a-21:0) (SMP0055357, PW056274)

Organism: Homo sapiens
Category: Disease

## Description
Cardiolipin (CL) is an important component of the inner mitochondrial membrane where it constitutes about 20% of the total lipid composition. It is essential for the optimal function of numerous enzymes that are involved in mitochondrial energy metabolism. (Wikipedia) Cardiolipin biosynthesis occurs mainly in the mitochondria, but there also exists an alternative synthesis route for CDP-diacylglycerol that takes place in the endoplasmic reticulum. This second route may supplement this pathway. All membrane-localized enzymes are coloured dark green in the image. First, dihydroxyacetone phosphate (or glycerone phosphate) from glycolysis is used by the cytosolic enzyme glycerol-3-phosphate dehydrogenase [NAD(+)] to synthesize sn-glycerol 3-phosphate. Second, the mitochondrial outer membrane enzyme glycerol-3-phosphate acyltransferase esterifies an acyl-group to the sn-1 position of sn-glycerol 3-phosphate to form 1-acyl-sn-glycerol 3-phosphate (lysophosphatidic acid or LPA). Third, the enzyme 1-acyl-sn-glycerol-3-phosphate acyltransferase converts LPA into phosphatidic acid (PA or 1,2-diacyl-sn-glycerol 3-phosphate) by esterifying an acyl-group to the sn-2 position of the glycerol backbone. PA is then transferred to the inner mitochondrial membrane to continue cardiolipin synthesis. Fourth, magnesium-dependent phosphatidate cytidylyltransferase catalyzes the conversion of PA into CDP-diacylglycerol. Fifth, CDP-diacylglycerol--glycerol-3-phosphate 3-phosphatidyltransferase synthesizes phosphatidylglycerophosphate (PGP). Sixth, phosphatidylglycerophosphatase and protein-tyrosine phosphatase dephosphorylates PGP to form phosphatidylglycerol (PG). Last, cardiolipin synthase catalyzes the synthesis of cardiolipin by transferring a phosphatidyl group from a second CDP-diacylglycerol to PG. It requires a divalent metal cation cofactor. Newly synthesized cardiolipins undergo remodeling, a process carried out by the enzyme tafazzin. A mutated tafazzin gene disrupts this post-synthetic remodeling and causes Barth syndrome (BTHS), an X-linked human disease (PMID: 16973164). BTHS patients seem to lack acyl specificity and consequently, many potential cardiolipin species can exist (PMID: 16226238).

## Reactions
1. NADH + Dihydroxyacetone phosphate + Hydrogen Ion => NAD + Glycerol 3-phosphate; catalysed by Glycerol-3-phosphate dehydrogenase [NAD(+)], cytoplasmic (GPD1)
2. Isotridecanoyl-CoA + Glycerol 3-phosphate => Coenzyme A + LPA(i-13:0/0:0); catalysed by Glycerol-3-phosphate acyltransferase 1, mitochondrial (GPAM)
3. Anteisotridecanoyl-CoA + LPA(i-13:0/0:0) => Coenzyme A + PA(i-13:0/a-13:0); catalysed by 1-acyl-sn-glycerol-3-phosphate acyltransferase epsilon (AGPAT5)
4. Cytidine triphosphate + PA(i-13:0/a-13:0) => CDP-DG(i-13:0/a-13:0) + Pyrophosphate; catalysed by Phosphatidate cytidylyltransferase 2 (CDS2); EC 2.7.7.41
5. CDP-DG(i-13:0/a-13:0) + Glycerol 3-phosphate => Cytidine monophosphate + PGP(i-13:0/a-13:0); catalysed by CDP-diacylglycerol--glycerol-3-phosphate 3-phosphatidyltransferase, mitochondrial (PGS1); EC 2.7.8.5
6. PGP(i-13:0/a-13:0) + Water => PG(i-13:0/a-13:0) + Phosphate; catalysed by Phosphatidylglycerophosphatase and protein-tyrosine phosphatase 1 (PTPMT1)
7. PG(i-13:0/a-13:0) + CDP-DG(a-25:0/a-21:0) => Cytidine monophosphate + CL(i-13:0/a-13:0/a-25:0/a-21:0); catalysed by Cardiolipin synthase (CRLS1)

## Linked pathways
Glycolysis via Dihydroxyacetone phosphate

## Proteins
Phosphatidate cytidylyltransferase 2 (CDS2, O95674); Cardiolipin synthase (CRLS1, Q9UJA2); CDP-diacylglycerol--glycerol-3-phosphate 3-phosphatidyltransferase, mitochondrial (PGS1, Q32NB8); Glycerol-3-phosphate acyltransferase 1, mitochondrial (GPAM, Q9HCL2); Glycerol-3-phosphate dehydrogenase [NAD(+)], cytoplasmic (GPD1, P21695); Phosphatidylglycerophosphatase and protein-tyrosine phosphatase 1 (PTPMT1, Q8WUK0); 1-acyl-sn-glycerol-3-phosphate acyltransferase epsilon (AGPAT5, Q9NUQ2)

## Metabolites
Anteisotridecanoyl-CoA; CDP-DG(a-25:0/a-21:0); CDP-DG(i-13:0/a-13:0); CL(i-13:0/a-13:0/a-25:0/a-21:0); Coenzyme A; Cytidine monophosphate; Cytidine triphosphate; Dihydroxyacetone phosphate; Glycerol 3-phosphate; Hydrogen Ion; Isotridecanoyl-CoA; LPA(i-13:0/0:0); NAD; NADH; PA(i-13:0/a-13:0); PG(i-13:0/a-13:0); PGP(i-13:0/a-13:0); Phosphate; Pyrophosphate; Water

## References
PMID 16678169, PMID 21173190, PMID 22409430, PMID 18238778, PMID 16460752, PMID 24549054, PMID 7772607, PMID 14702039, PMID 17974005